Cardiolipin Biosynthesis CL(8:0/14:0/i-14:0/i-19:0) (SMP0230388)

Organism: Homo sapiens
Category: Metabolite Pathway / Metabolic

Reactions among these elements
1. Dihydroxyacetone phosphate + NADH => Glycerol 3-phosphate + NAD; catalyst: Glycerol-3-phosphate dehydrogenase [NAD(+)], cytoplasmic (GPD1)
2. Octanoyl-CoA + Glycerol 3-phosphate => Coenzyme A + LysoPA(8:0/0:0); catalyst: Glycerol-3-phosphate acyltransferase (GPAM)
3. LysoPA(8:0/0:0) + Tetradecanoyl-CoA  => Coenzyme A + PA(8:0/14:0); catalyst: 1-Acyl-sn-glycerol-3-phosphate acyltransferase epsilon

Proteins
Glycerol-3-phosphate dehydrogenase [NAD(+)], cytoplasmic (GPD1, P21695); 1-Acyl-sn-glycerol-3-phosphate acyltransferase epsilon (AGPAT5, Q9NUQ2); Phosphatidate cytidylyltransferase 2 (CDS2, O95674); CDP-diacylglycerol--glycerol-3-phosphate 3-phosphatidyltransferase, mitochondrial (PGS1, Q32NB8); Phosphatidylglycerophosphatase and protein-tyrosine phosphatase 1 (PTPMT1, Q8WUK0); Cardiolipin synthase (CRLS1, Q9UJA2); Glycerol-3-phosphate acyltransferase

Genes in the diagram
GPAM

Metabolites
CDP-DG(i-14:0/i-19:0); Coenzyme A; Cytidine monophosphate; Cytidine triphosphate; Dihydroxyacetone phosphate; Glycerol 3-phosphate; Hydrogen Ion; LysoPA(8:0/0:0); NAD; NADH; Octanoyl-CoA; PA(8:0/14:0); PG(16:0/16:0); Phosphate; Pyrophosphate; Tetradecanoyl-CoA ; Water

Description
Cardiolipin (CL) is an important component of the inner mitochondrial membrane where it constitutes about 20% of the total lipid composition. It is essential for the optimal function of numerous enzymes that are involved in mitochondrial energy metabolism (Wikipedia). Cardiolipin biosynthesis occurs mainly in the mitochondria, but there also exists an alternative synthesis route for CDP-diacylglycerol that takes place in the endoplasmic reticulum. This second route may supplement this pathway. All membrane-localized enzymes are coloured dark green in the image. First, dihydroxyacetone phosphate (or glycerone phosphate) from glycolysis is used by the cytosolic enzyme glycerol-3-phosphate dehydrogenase [NAD(+)] to synthesize sn-glycerol 3-phosphate. Second, the mitochondrial outer membrane enzyme glycerol-3-phosphate acyltransferase esterifies an acyl-group to the sn-1 position of sn-glycerol 3-phosphate to form 1-acyl-sn-glycerol 3-phosphate (lysophosphatidic acid or LPA). Third, the enzyme 1-acyl-sn-glycerol-3-phosphate acyltransferase converts LPA into phosphatidic acid (PA or 1,2-diacyl-sn-glycerol 3-phosphate) by esterifying an acyl-group to the sn-2 position of the glycerol backbone. PA is then transferred to the inner mitochondrial membrane to continue cardiolipin synthesis. Fourth, magnesium-dependent phosphatidate cytidylyltransferase catalyzes the conversion of PA into CDP-diacylglycerol. Fifth, CDP-diacylglycerol--glycerol-3-phosphate 3-phosphatidyltransferase synthesizes phosphatidylglycerophosphate (PGP). Sixth, phosphatidylglycerophosphatase and protein-tyrosine phosphatase dephosphorylates PGP to form phosphatidylglycerol (PG). Last, cardiolipin synthase catalyzes the synthesis of cardiolipin by transferring a phosphatidyl group from a second CDP-diacylglycerol to PG. It requires a divalent metal cation cofactor.

References
PMID 16678169, PMID 21173190, PMID 22409430, PMID 18238778, PMID 16460752, PMID 24549054, PMID 7772607, PMID 14702039, PMID 17974005